One subsystem of NT5019 (franciscozorrilla/melanie_screen_GEMs), a genome-scale metabolic model of an organism or community that the file does not name: 146 reactions and 39 genes.
The model file names no subsystems; reactions are grouped by the subsystem or pathway that their identifiers have in BiGG, VMH, KEGG or MetaCyc, so a group may be only a fragment of its pathway.

1. 1,2 diacylglycerol transport via flipping (periplasm to cytoplasm, n-C12:0)
   1,2-Diacyl-sn-glycerol (didodecanoyl, n-C12:0) [periplasm] -> 1,2-Diacyl-sn-glycerol (didodecanoyl, n-C12:0) [cytosol]

2. 1,2 diacylglycerol transport via flipping (periplasm to cytoplasm, n-C14:0)
   1,2-Diacyl-sn-glycerol (ditetradecanoyl, n-C14:0) [periplasm] -> 1,2-Diacyl-sn-glycerol (ditetradecanoyl, n-C14:0) [cytosol]

3. 1,2 diacylglycerol transport via flipping (periplasm to cytoplasm, n-C14:1)
   1,2-Diacyl-sn-glycerol (ditetradec-7-enoyl, n-C14:1) [periplasm] -> 1,2-Diacyl-sn-glycerol (ditetradec-7-enoyl, n-C14:1) [cytosol]

4. 1,2 diacylglycerol transport via flipping (periplasm to cytoplasm, n-C16:0)
   1,2-Diacyl-sn-glycerol (dihexadecanoyl, n-C16:0) [periplasm] -> 1,2-Diacyl-sn-glycerol (dihexadecanoyl, n-C16:0) [cytosol]

5. 1,2 diacylglycerol transport via flipping (periplasm to cytoplasm, n-C16:1)
   1,2-Diacyl-sn-glycerol (dihexadec-9-enoyl, n-C16:1) [periplasm] -> 1,2-Diacyl-sn-glycerol (dihexadec-9-enoyl, n-C16:1) [cytosol]

6. 1,2 diacylglycerol transport via flipping (periplasm to cytoplasm, n-C18:0)
   1,2-Diacyl-sn-glycerol (dioctadecanoyl, n-C18:0) [periplasm] -> 1,2-Diacyl-sn-glycerol (dioctadecanoyl, n-C18:0) [cytosol]

7. 1,2 diacylglycerol transport via flipping (periplasm to cytoplasm, n-C18:1)
   1,2-Diacyl-sn-glycerol (dioctadec-11-enoyl, n-C18:1) [periplasm] -> 1,2-Diacyl-sn-glycerol (dioctadec-11-enoyl, n-C18:1) [cytosol]

8. 2-Acyl-sn-glycero-3-phosphoethanolamine (n-C12:0) transporter via facilitated diffusion (periplasm)
   2-Acyl-sn-glycero-3-phosphoethanolamine (n-C12:0) [periplasm] -> 2-Acyl-sn-glycero-3-phosphoethanolamine (n-C12:0) [cytosol]

9. 2-Acyl-sn-glycero-3-phosphoethanolamine (n-C14:0) transporter via facilitated diffusion (periplasm)
   2-Acyl-sn-glycero-3-phosphoethanolamine (n-C14:0) [periplasm] -> 2-Acyl-sn-glycero-3-phosphoethanolamine (n-C14:0) [cytosol]

10. 2-Acyl-sn-glycero-3-phosphoethanolamine (n-C14:1) transporter via facilitated diffusion (periplasm)
   2-Acyl-sn-glycero-3-phosphoethanolamine (n-C14:1) [periplasm] -> 2-Acyl-sn-glycero-3-phosphoethanolamine (n-C14:1) [cytosol]

11. 2-Acyl-sn-glycero-3-phosphoethanolamine (n-C16:1) transporter via facilitated diffusion (periplasm)
   2-Acyl-sn-glycero-3-phosphoethanolamine (n-C16:1) [periplasm] -> 2-Acyl-sn-glycero-3-phosphoethanolamine (n-C16:1) [cytosol]

12. 2-Acyl-sn-glycero-3-phosphoethanolamine (n-C18:1) transporter via facilitated diffusion (periplasm)
   2-Acyl-sn-glycero-3-phosphoethanolamine (n-C18:1) [periplasm] -> 2-Acyl-sn-glycero-3-phosphoethanolamine (n-C18:1) [cytosol]

13. 2-Acyl-sn-glycero-3-phosphoglycerol (n-C12:0) transporter via facilitated diffusion (periplasm)
   2-Acyl-sn-glycero-3-phosphoglycerol (n-C12:0) [periplasm] -> 2-Acyl-sn-glycero-3-phosphoglycerol (n-C12:0) [cytosol]

14. 2-Acyl-sn-glycero-3-phosphoglycerol (n-C14:0) transporter via facilitated diffusion (periplasm)
   2-Acyl-sn-glycero-3-phosphoglycerol (n-C14:0) [periplasm] -> 2-Acyl-sn-glycero-3-phosphoglycerol (n-C14:0) [cytosol]

15. 2-Acyl-sn-glycero-3-phosphoglycerol (n-C14:1) transporter via facilitated diffusion (periplasm)
   2-Acyl-sn-glycero-3-phosphoglycerol (n-C14:1) [periplasm] -> 2-Acyl-sn-glycero-3-phosphoglycerol (n-C14:1) [cytosol]

16. 2-Acyl-sn-glycero-3-phosphoglycerol (n-C16:0) transporter via facilitated diffusion (periplasm)
   2-Acyl-sn-glycero-3-phosphoglycerol (n-C16:0) [periplasm] -> 2-Acyl-sn-glycero-3-phosphoglycerol (n-C16:0) [cytosol]

17. 2-Acyl-sn-glycero-3-phosphoglycerol (n-C16:1) transporter via facilitated diffusion (periplasm)
   2-Acyl-sn-glycero-3-phosphoglycerol (n-C16:1) [periplasm] -> 2-Acyl-sn-glycero-3-phosphoglycerol (n-C16:1) [cytosol]

18. 2-Acyl-sn-glycero-3-phosphoglycerol (n-C18:0) transporter via facilitated diffusion (periplasm)
   2-Acyl-sn-glycero-3-phosphoglycerol (n-C18:0) [periplasm] -> 2-Acyl-sn-glycero-3-phosphoglycerol (n-C18:0) [cytosol]

19. 2-Acyl-sn-glycero-3-phosphoglycerol (n-C18:1) transporter via facilitated diffusion (periplasm)
   2-Acyl-sn-glycero-3-phosphoglycerol (n-C18:1) [periplasm] -> 2-Acyl-sn-glycero-3-phosphoglycerol (n-C18:1) [cytosol]

20. 2DHGLCNkt tpp
   H+ [periplasm] + 2-Dehydro-D-gluconate [periplasm] -> H+ [cytosol] + 2-Dehydro-D-gluconate [cytosol]
   Genes: NZ_CP085932_1_1502

21. 3OXOADPt LPAREN pp RPAREN
   H+ [periplasm] + 3-Oxoadipate [periplasm] <-> H+ [cytosol] + 3-Oxoadipate [cytosol]

22. 4 hydroxyphenylacetate transport in via proton symport periplasm
   H+ [periplasm] + 4-Hydroxyphenylacetate [periplasm] -> H+ [cytosol] + 4-Hydroxyphenylacetate [cytosol]

23. 4-hydroxy-L-threonine transport
   H+ [periplasm] + 4-Hydroxy-L-threonine [periplasm] <-> 4-Hydroxy-L-threonine [cytosol] + H+ [cytosol]

24. Adenine transport via proton symport (reversible) (periplasm)
   Adenine [periplasm] + H+ [periplasm] <-> Adenine [cytosol] + H+ [cytosol]
   Genes: NZ_CP085932_1_736

25. Adenosine transport in via proton symport (periplasm)
   Adenosine [periplasm] + H+ [periplasm] <-> Adenosine [cytosol] + H+ [cytosol]
   Genes: NZ_CP085932_1_2337

26. L-arabinose transport via proton antiport (periplasm)
   L-Arabinose [cytosol] + H+ [periplasm] -> H+ [cytosol] + L-Arabinose [periplasm]
   Genes: NZ_CP085932_1_1172

27. L-arginine transport via ABC system (periplasm), EC 3.6.3.21
   ATP [cytosol] + H2O [cytosol] + L-Arginine [periplasm] -> ADP [cytosol] + L-Arginine [cytosol] + H+ [cytosol] + Phosphate [cytosol]
   Genes: NZ_CP085932_1_1593 or NZ_CP085932_1_2115

28. Arginine/agmatine antiport (periplasm)
   Agmatine [cytosol] + L-Arginine [periplasm] <-> L-Arginine [cytosol] + Agmatine [periplasm]

29. Arsenite transporter via sodium antiport (periplasm)
   Arsenite [cytosol] + Sodium [periplasm] -> Sodium [cytosol] + Arsenite [periplasm]

30. Arsenate reversible transport via symport (periplasm)
   H+ [periplasm] + Arsenate [periplasm] <-> Arsenate [cytosol] + H+ [cytosol]

31. Aspartate transport via proton symport (2 H) (periplasm)
   L-Aspartate [periplasm] + 2 H+ [periplasm] -> L-Aspartate [cytosol] + 2 H+ [cytosol]

32. Cadmium (Cd+2) transport out via proton antiport (periplasm)
   Cadmium [cytosol] + H+ [periplasm] + Potassium [periplasm] -> H+ [cytosol] + Potassium [cytosol] + Cadmium [periplasm]
   Genes: NZ_CP085932_1_364 or (NZ_CP085932_1_1980 and NZ_CP085932_1_1981) or (NZ_CP085932_1_1980 and NZ_CP085932_1_1981 and NZ_CP085932_1_364)

33. CO2 transporter via diffusion (periplasm)
   CO2 [periplasm] <-> CO2 [cytosol]
   Genes: none (spontaneous)

34. Cobalt transport out via proton antiporter (periplasm)
   Co2+ [cytosol] + H+ [periplasm] + Potassium [periplasm] -> H+ [cytosol] + Potassium [cytosol] + Co2+ [periplasm]
   Genes: NZ_CP085932_1_364 or (NZ_CP085932_1_1980 and NZ_CP085932_1_1981) or (NZ_CP085932_1_1980 and NZ_CP085932_1_1981 and NZ_CP085932_1_364)

35. L-carnitine outward transport (H+ antiport)
   L-Carnitine [periplasm] + H+ [periplasm] <-> L-Carnitine [cytosol] + H+ [cytosol]

36. Carnitine/butyrobetaine antiporter (periplasm)
   Gamma-butyrobetaine [cytosol] + L-Carnitine [periplasm] -> L-Carnitine [cytosol] + Gamma-butyrobetaine [periplasm]

37. Copper transport via ABC system (periplasm), EC 3.6.3.4
   ATP [cytosol] + H2O [cytosol] + Cu2+ [periplasm] -> ADP [cytosol] + Cu2+ [cytosol] + H+ [cytosol] + Phosphate [cytosol]

38. L-cysteine export via ABC system (cytoplasm to periplasm), EC 3.6.3.21
   ATP [cytosol] + L-Cysteine [cytosol] + H2O [cytosol] -> ADP [cytosol] + H+ [cytosol] + Phosphate [cytosol] + L-Cysteine [periplasm]
   Genes: NZ_CP085932_1_2777

39. L-cysteine export via facilitated transport
   L-Cysteine [cytosol] -> L-Cysteine [periplasm]
   Genes: NZ_CP085932_1_1639 or NZ_CP085932_1_770

40. Cytidine transport in via proton symport (periplasm)
   Cytidine [periplasm] + H+ [periplasm] <-> Cytidine [cytosol] + H+ [cytosol]
   Genes: NZ_CP085932_1_2337

41. Deoxyadenosine transport in via proton symport (periplasm)
   Deoxyadenosine [periplasm] + H+ [periplasm] -> Deoxyadenosine [cytosol] + H+ [cytosol]
   Genes: NZ_CP085932_1_2337

42. D-alanine transport in via proton symport (periplasm)
   D-Alanine [periplasm] + H+ [periplasm] -> D-Alanine [cytosol] + H+ [cytosol]

43. D-arabinose transport via proton antiport (periplasm)
   H+ [periplasm] + D Arabinose [cytosol] -> H+ [cytosol] + D Arabinose [periplasm]
   Genes: NZ_CP085932_1_1172 or NZ_CP085932_1_2557

44. Deoxycytidine transport in via proton symport (periplasm)
   Deoxycytidine [periplasm] + H+ [periplasm] -> Deoxycytidine [cytosol] + H+ [cytosol]
   Genes: NZ_CP085932_1_2337

45. Deoxyguanosine transport in via proton symport (periplasm)
   Deoxyguanosine [periplasm] + H+ [periplasm] -> Deoxyguanosine [cytosol] + H+ [cytosol]
   Genes: NZ_CP085932_1_2337

46. Deoxyinosine transport in via proton symport (periplasm)
   Deoxyinosine [periplasm] + H+ [periplasm] -> Deoxyinosine [cytosol] + H+ [cytosol]
   Genes: NZ_CP085932_1_2337

47. Deoxyuridine transport in via proton symport (periplasm)
   Deoxyuridine [periplasm] + H+ [periplasm] -> Deoxyuridine [cytosol] + H+ [cytosol]
   Genes: NZ_CP085932_1_2337

48. Ethanol reversible transport via diffusion (periplasm)
   Ethanol [periplasm] <-> Ethanol [cytosol]
   Genes: none (spontaneous)

49. Fatty-acid--CoA ligase (isovalerate transport via vectoral Co-A coupling)
   ATP [cytosol] + CoA [cytosol] + H+ [periplasm] + 3-Methylbutanoic acid [periplasm] -> AMP [cytosol] + H+ [cytosol] + Diphosphate [cytosol] + Isovaleryl-CoA [cytosol]

50. Iron (III) transport via ABC system (GTP) (periplasm)
   GTP [cytosol] + H2O [cytosol] + Fe3+ [periplasm] -> Fe3+ [cytosol] + GDP [cytosol] + H+ [cytosol] + Phosphate [cytosol]
   Genes: NZ_CP085932_1_441

51. Enterochelin transport (secretion)
   Enterochelin [cytosol] + H+ [periplasm] -> H+ [cytosol] + Enterochelin [periplasm]

52. L-fucose transport via proton symport (periplasm)
   L-Fucose [periplasm] + H+ [periplasm] <-> L-Fucose [cytosol] + H+ [cytosol]
   Genes: NZ_CP085932_1_76

53. D-galactose transport via ABC system (periplasm), EC 3.6.3.17
   ATP [cytosol] + H2O [cytosol] + D-Galactose [periplasm] -> ADP [cytosol] + D-Galactose [cytosol] + H+ [cytosol] + Phosphate [cytosol]
   Genes: NZ_CP085932_1_1936

54. L-galactonate transport via proton symport (periplasm)
   L-Galactonate [periplasm] + H+ [periplasm] -> L-Galactonate [cytosol] + H+ [cytosol]

55. D-galacturonate transport via proton symport, reversible (periplasm)
   D-Galacturonate [periplasm] + H+ [periplasm] <-> D-Galacturonate [cytosol] + H+ [cytosol]
   Genes: NZ_CP085932_1_2660

56. D-gluconate transport via proton symport, reversible (periplasm)
   D-Gluconate [periplasm] + H+ [periplasm] <-> D-Gluconate [cytosol] + H+ [cytosol]

57. D-glucuronate transport via proton symport, reversible (periplasm)
   D-Glucuronate [periplasm] + H+ [periplasm] <-> D-Glucuronate [cytosol] + H+ [cytosol]
   Genes: NZ_CP085932_1_2660

58. L-glutamine transport via ABC system (periplasm), EC 3.6.3.21
   ATP [cytosol] + H2O [cytosol] + L-Glutamine [periplasm] -> ADP [cytosol] + L-Glutamine [cytosol] + H+ [cytosol] + Phosphate [cytosol]
   Genes: NZ_CP085932_1_1068 or NZ_CP085932_1_1593

59. Glycine betaine transport via ABC system (periplasm)
   ATP [cytosol] + H2O [cytosol] + Glycine betaine [periplasm] -> ADP [cytosol] + Glycine betaine [cytosol] + H+ [cytosol] + Phosphate [cytosol]
   Genes: NZ_CP085932_1_267

60. Glycerol transport via channel (periplasm)
   Glycerol [cytosol] <-> Glycerol [periplasm]
   Genes: none (spontaneous)

61. Guanosine transport in via proton symport (periplasm)
   Guanosine [periplasm] + H+ [periplasm] -> Guanosine [cytosol] + H+ [cytosol]
   Genes: NZ_CP085932_1_2337

62. H2O transport via diffusion (periplasm)
   H2O [periplasm] <-> H2O [cytosol]
   Genes: none (spontaneous)

63. Hydrogen transport diffusion (periplasm)
   H2 [periplasm] <-> H2 [cytosol]
   Genes: none (spontaneous)

64. Hexanoate transport via proton symport, reversible (periplasm)
   H+ [periplasm] + Hexanoate (n-C6:0) [periplasm] <-> H+ [cytosol] + Hexanoate (n-C6:0) [cytosol]

65. L-histidine transport via ABC system (periplasm), EC 3.6.3.21
   ATP [cytosol] + H2O [cytosol] + L-Histidine [periplasm] -> ADP [cytosol] + H+ [cytosol] + L-Histidine [cytosol] + Phosphate [cytosol]
   Genes: NZ_CP085932_1_1593 or NZ_CP085932_1_2115

66. L-histidine reversible transport via proton symport (periplasm)
   H+ [periplasm] + L-Histidine [periplasm] <-> H+ [cytosol] + L-Histidine [cytosol]

67. L-isoleucine transport via ABC system (periplasm)
   ATP [cytosol] + H2O [cytosol] + L-Isoleucine [periplasm] -> ADP [cytosol] + H+ [cytosol] + L-Isoleucine [cytosol] + Phosphate [cytosol]
   Genes: NZ_CP085932_1_2029

68. L-isoleucine reversible transport via proton symport (periplasm)
   H+ [periplasm] + L-Isoleucine [periplasm] <-> H+ [cytosol] + L-Isoleucine [cytosol]

69. Na+/myo-inositol symporter (periplasm)
   Myo-Inositol [periplasm] + Sodium [periplasm] -> Myo-Inositol [cytosol] + Sodium [cytosol]
   Genes: NZ_CP085932_1_2123

70. Inosine transport in via proton symport (periplasm)
   H+ [periplasm] + Inosine [periplasm] <-> H+ [cytosol] + Inosine [cytosol]
   Genes: NZ_CP085932_1_2337

71. KDO(2)-lipid IV A transport via ABC system (periplasm)
   ATP [cytosol] + H2O [cytosol] + KDO(2)-lipid IV(A) [cytosol] -> ADP [cytosol] + H+ [cytosol] + Phosphate [cytosol] + KDO(2)-lipid IV(A) [periplasm]
   Genes: NZ_CP085932_1_554

72. L-alanyl-L-glutamate transport in via proton symport (periplasm)
   L-alanine-L-glutamate [periplasm] + H+ [periplasm] -> L-alanine-L-glutamate [cytosol] + H+ [cytosol]
   Genes: NZ_CP085932_1_2354

73. Lactose transport via proton aniport (periplasm)
   Lactose [cytosol] + H+ [periplasm] -> H+ [cytosol] + Lactose [periplasm]
   Genes: NZ_CP085932_1_1172

74. L-leucine transport via ABC system (periplasm)
   ATP [cytosol] + H2O [cytosol] + L-Leucine [periplasm] -> ADP [cytosol] + H+ [cytosol] + L-Leucine [cytosol] + Phosphate [cytosol]
   Genes: NZ_CP085932_1_2029

75. L-Lyxose transport via proton symport (periplasm)
   H+ [periplasm] + L-Lyxose [periplasm] -> H+ [cytosol] + L-Lyxose [cytosol]
   Genes: NZ_CP085932_1_1073

76. Maltohexaose transport via ABC system (periplasm)
   ATP [cytosol] + H2O [cytosol] + Maltohexaose [periplasm] -> ADP [cytosol] + H+ [cytosol] + Maltohexaose [cytosol] + Phosphate [cytosol]

77. Methanol reversible transport via diffusion (periplasm)
   Methanol [periplasm] <-> Methanol [cytosol]
   Genes: none (spontaneous)

78. Methanesulfonate transport via ABC system (periplasm)
   ATP [cytosol] + H2O [cytosol] + Methanesulfonate [periplasm] -> ADP [cytosol] + H+ [cytosol] + Methanesulfonate [cytosol] + Phosphate [cytosol]
   Genes: NZ_CP085932_1_2031

79. Nickel transport out via antiport (periplasm)
   Nickel [cytosol] + H+ [periplasm] + Potassium [periplasm] -> H+ [cytosol] + Potassium [cytosol] + Nickel [periplasm]
   Genes: NZ_CP085932_1_364 or (NZ_CP085932_1_1980 and NZ_CP085932_1_1981) or (NZ_CP085932_1_1980 and NZ_CP085932_1_1981 and NZ_CP085932_1_364)

80. NMN permease (periplasm)
   NMN [periplasm] -> NMN [cytosol]
   Genes: NZ_CP085932_1_2653

81. Ornithine transport via ABC system (periplasm), EC 3.6.3.21
   ATP [cytosol] + H2O [cytosol] + Ornithine [periplasm] -> ADP [cytosol] + H+ [cytosol] + Ornithine [cytosol] + Phosphate [cytosol]
   Genes: NZ_CP085932_1_2115

82. Phosphatidate transport via ABC system (n-C12:0, periplasm)
   ATP [cytosol] + H2O [cytosol] + 1,2-didodecanoyl-sn-glycerol 3-phosphate [cytosol] -> ADP [cytosol] + H+ [cytosol] + Phosphate [cytosol] + 1,2-didodecanoyl-sn-glycerol 3-phosphate [periplasm]
   Genes: NZ_CP085932_1_554

83. Phosphatidate transport via ABC system (n-C14:0, periplasm)
   ATP [cytosol] + H2O [cytosol] + 1,2-ditetradecanoyl-sn-glycerol 3-phosphate [cytosol] -> ADP [cytosol] + H+ [cytosol] + Phosphate [cytosol] + 1,2-ditetradecanoyl-sn-glycerol 3-phosphate [periplasm]
   Genes: NZ_CP085932_1_554

84. Phosphatidate transport via ABC system (n-C14:1, periplasm)
   ATP [cytosol] + H2O [cytosol] + 1,2-ditetradec-7-enoyl-sn-glycerol 3-phosphate [cytosol] -> ADP [cytosol] + H+ [cytosol] + Phosphate [cytosol] + 1,2-ditetradec-7-enoyl-sn-glycerol 3-phosphate [periplasm]
   Genes: NZ_CP085932_1_554

85. Phosphatidate transport via ABC system (n-C16:0, periplasm)
   ATP [cytosol] + H2O [cytosol] + 1,2-dihexadecanoyl-sn-glycerol 3-phosphate [cytosol] -> ADP [cytosol] + H+ [cytosol] + Phosphate [cytosol] + 1,2-dihexadecanoyl-sn-glycerol 3-phosphate [periplasm]
   Genes: NZ_CP085932_1_554

86. Phosphatidate transport via ABC system (n-C16:1, periplasm)
   ATP [cytosol] + H2O [cytosol] + 1,2-dihexadec-9-enoyl-sn-glycerol 3-phosphate [cytosol] -> ADP [cytosol] + H+ [cytosol] + Phosphate [cytosol] + 1,2-dihexadec-9-enoyl-sn-glycerol 3-phosphate [periplasm]
   Genes: NZ_CP085932_1_554

87. Phosphatidate transport via ABC system (n-C18:0, periplasm)
   ATP [cytosol] + H2O [cytosol] + 1,2-dioctadecanoyl-sn-glycerol 3-phosphate [cytosol] -> ADP [cytosol] + H+ [cytosol] + Phosphate [cytosol] + 1,2-dioctadecanoyl-sn-glycerol 3-phosphate [periplasm]
   Genes: NZ_CP085932_1_554

88. Phosphatidate transport via ABC system (n-C18:1, periplasm)
   ATP [cytosol] + H2O [cytosol] + 1,2-dioctadec-11-enoyl-sn-glycerol 3-phosphate [cytosol] -> ADP [cytosol] + H+ [cytosol] + Phosphate [cytosol] + 1,2-dioctadec-11-enoyl-sn-glycerol 3-phosphate [periplasm]
   Genes: NZ_CP085932_1_554

89. Phosphatidylethanolamine transport via ABC system (n-C12:0, periplasm)
   ATP [cytosol] + H2O [cytosol] + Phosphatidylethanolamine (didodecanoyl, n-C12:0) [cytosol] -> ADP [cytosol] + H+ [cytosol] + Phosphate [cytosol] + Phosphatidylethanolamine (didodecanoyl, n-C12:0) [periplasm]
   Genes: NZ_CP085932_1_554

90. Phosphatidylethanolamine transport via ABC system (n-C14:0, periplasm)
   ATP [cytosol] + H2O [cytosol] + Phosphatidylethanolamine (ditetradecanoyl, n-C14:0) [cytosol] -> ADP [cytosol] + H+ [cytosol] + Phosphate [cytosol] + Phosphatidylethanolamine (ditetradecanoyl, n-C14:0) [periplasm]
   Genes: NZ_CP085932_1_554

91. Phosphatidylethanolamine transport via ABC system (n-C14:1, periplasm)
   ATP [cytosol] + H2O [cytosol] + Phosphatidylethanolamine (ditetradec-7-enoyl, n-C14:1) [cytosol] -> ADP [cytosol] + H+ [cytosol] + Phosphate [cytosol] + Phosphatidylethanolamine (ditetradec-7-enoyl, n-C14:1) [periplasm]
   Genes: NZ_CP085932_1_554

92. Phosphatidylethanolamine transport via ABC system (n-C16:0, periplasm)
   ATP [cytosol] + H2O [cytosol] + Phosphatidylethanolamine (dihexadecanoyl, n-C16:0) [cytosol] -> ADP [cytosol] + H+ [cytosol] + Phosphate [cytosol] + Phosphatidylethanolamine (dihexadecanoyl, n-C16:0) [periplasm]
   Genes: NZ_CP085932_1_554

93. Phosphatidylethanolamine transport via ABC system (n-C16:1, periplasm)
   ATP [cytosol] + H2O [cytosol] + Phosphatidylethanolamine (dihexadec-9enoyl, n-C16:1) [cytosol] -> ADP [cytosol] + H+ [cytosol] + Phosphate [cytosol] + Phosphatidylethanolamine (dihexadec-9enoyl, n-C16:1) [periplasm]
   Genes: NZ_CP085932_1_554

94. Phosphatidylethanolamine transport via ABC system (n-C18:0, periplasm)
   ATP [cytosol] + H2O [cytosol] + Phosphatidylethanolamine (dioctadecanoyl, n-C18:0) [cytosol] -> ADP [cytosol] + H+ [cytosol] + Phosphate [cytosol] + Phosphatidylethanolamine (dioctadecanoyl, n-C18:0) [periplasm]
   Genes: NZ_CP085932_1_554

95. Phosphatidylethanolamine transport via ABC system (n-C18:1, periplasm)
   ATP [cytosol] + H2O [cytosol] + Phosphatidylethanolamine (dioctadec-11-enoyl, n-C18:1) [cytosol] -> ADP [cytosol] + H+ [cytosol] + Phosphate [cytosol] + Phosphatidylethanolamine (dioctadec-11-enoyl, n-C18:1) [periplasm]
   Genes: NZ_CP085932_1_554

96. Phosphatidylglycerol transport via ABC system (n-C12:0, periplasm)
   ATP [cytosol] + H2O [cytosol] + Phosphatidylglycerol (didodecanoyl, n-C12:0) [cytosol] -> ADP [cytosol] + H+ [cytosol] + Phosphate [cytosol] + Phosphatidylglycerol (didodecanoyl, n-C12:0) [periplasm]
   Genes: NZ_CP085932_1_554

97. Phosphatidylglycerol transport via ABC system (n-C14:0, periplasm)
   ATP [cytosol] + H2O [cytosol] + Phosphatidylglycerol (ditetradecanoyl, n-C14:0) [cytosol] -> ADP [cytosol] + H+ [cytosol] + Phosphate [cytosol] + Phosphatidylglycerol (ditetradecanoyl, n-C14:0) [periplasm]
   Genes: NZ_CP085932_1_554

98. Phosphatidylglycerol transport via ABC system (n-C14:1, periplasm)
   ATP [cytosol] + H2O [cytosol] + Phosphatidylglycerol (ditetradec-7-enoyl, n-C14:1) [cytosol] -> ADP [cytosol] + H+ [cytosol] + Phosphate [cytosol] + Phosphatidylglycerol (ditetradec-7-enoyl, n-C14:1) [periplasm]
   Genes: NZ_CP085932_1_554

99. Phosphatidylglycerol transport via ABC system (n-C16:0, periplasm)
   ATP [cytosol] + H2O [cytosol] + Phosphatidylglycerol (dihexadecanoyl, n-C16:0) [cytosol] -> ADP [cytosol] + H+ [cytosol] + Phosphate [cytosol] + Phosphatidylglycerol (dihexadecanoyl, n-C16:0) [periplasm]
   Genes: NZ_CP085932_1_554

100. Phosphatidylglycerol transport via ABC system (n-C16:1, periplasm)
   ATP [cytosol] + H2O [cytosol] + Phosphatidylglycerol (dihexadec-9-enoyl, n-C16:1) [cytosol] -> ADP [cytosol] + H+ [cytosol] + Phosphate [cytosol] + Phosphatidylglycerol (dihexadec-9-enoyl, n-C16:1) [periplasm]
   Genes: NZ_CP085932_1_554

101. Phosphatidylglycerol transport via ABC system (n-C18:0, periplasm)
   ATP [cytosol] + H2O [cytosol] + Phosphatidylglycerol (dioctadecanoyl, n-C18:0) [cytosol] -> ADP [cytosol] + H+ [cytosol] + Phosphate [cytosol] + Phosphatidylglycerol (dioctadecanoyl, n-C18:0) [periplasm]
   Genes: NZ_CP085932_1_554

102. Phosphatidylglycerol transport via ABC system (n-C18:1, periplasm)
   ATP [cytosol] + H2O [cytosol] + Phosphatidylglycerol (dioctadec-11-enoyl, n-C18:1) [cytosol] -> ADP [cytosol] + H+ [cytosol] + Phosphate [cytosol] + Phosphatidylglycerol (dioctadec-11-enoyl, n-C18:1) [periplasm]
   Genes: NZ_CP085932_1_554

103. Phosphatidylglycerophosphate transport via ABC system (n-C12:0, periplasm)
   ATP [cytosol] + H2O [cytosol] + Phosphatidylglycerophosphate (didodecanoyl, n-C12:0) [cytosol] -> ADP [cytosol] + H+ [cytosol] + Phosphate [cytosol] + Phosphatidylglycerophosphate (didodecanoyl, n-C12:0) [periplasm]
   Genes: NZ_CP085932_1_554

104. Phosphatidylglycerophosphate transport via ABC system (n-C14:0, periplasm)
   ATP [cytosol] + H2O [cytosol] + Phosphatidylglycerophosphate (ditetradecanoyl, n-C14:0) [cytosol] -> ADP [cytosol] + H+ [cytosol] + Phosphate [cytosol] + Phosphatidylglycerophosphate (ditetradecanoyl, n-C14:0) [periplasm]
   Genes: NZ_CP085932_1_554

105. Phosphatidylglycerophosphate transport via ABC system (n-C14:1, periplasm)
   ATP [cytosol] + H2O [cytosol] + Phosphatidylglycerophosphate (ditetradec-7-enoyl, n-C14:1) [cytosol] -> ADP [cytosol] + H+ [cytosol] + Phosphate [cytosol] + Phosphatidylglycerophosphate (ditetradec-7-enoyl, n-C14:1) [periplasm]
   Genes: NZ_CP085932_1_554

106. Phosphatidylglycerophosphate transport via ABC system (n-C16:0, periplasm)
   ATP [cytosol] + H2O [cytosol] + Phosphatidylglycerophosphate (dihexadecanoyl, n-C16:0) [cytosol] -> ADP [cytosol] + H+ [cytosol] + Phosphate [cytosol] + Phosphatidylglycerophosphate (dihexadecanoyl, n-C16:0) [periplasm]
   Genes: NZ_CP085932_1_554

107. Phosphatidylglycerophosphate transport via ABC system (n-C16:1, periplasm)
   ATP [cytosol] + H2O [cytosol] + Phosphatidylglycerophosphate (dihexadec-9-enoyl, n-C16:1) [cytosol] -> ADP [cytosol] + H+ [cytosol] + Phosphate [cytosol] + Phosphatidylglycerophosphate (dihexadec-9-enoyl, n-C16:1) [periplasm]
   Genes: NZ_CP085932_1_554

108. Phosphatidylglycerophosphate transport via ABC system (n-C18:0, periplasm)
   ATP [cytosol] + H2O [cytosol] + Phosphatidylglycerophosphate (dioctadecanoyl, n-C18:0) [cytosol] -> ADP [cytosol] + H+ [cytosol] + Phosphate [cytosol] + Phosphatidylglycerophosphate (dioctadecanoyl, n-C18:0) [periplasm]
   Genes: NZ_CP085932_1_554

109. Phosphatidylglycerophosphate transport via ABC system (n-C18:1, periplasm)
   ATP [cytosol] + H2O [cytosol] + Phosphatidylglycerophosphate (dioctadec-11-enoyl, n-C18:1) [cytosol] -> ADP [cytosol] + H+ [cytosol] + Phosphate [cytosol] + Phosphatidylglycerophosphate (dioctadec-11-enoyl, n-C18:1) [periplasm]
   Genes: NZ_CP085932_1_554

110. Protoheme transport via ABC system (periplasm), EC 3.6.3.41
   ATP [cytosol] + H2O [cytosol] + Protoheme [cytosol] -> ADP [cytosol] + H+ [cytosol] + Phosphate [cytosol] + Protoheme [periplasm]
   Genes: NZ_CP085932_1_2411 or (NZ_CP085932_1_1360 and NZ_CP085932_1_1548 and NZ_CP085932_1_588)

111. Phosphate transport in via three Na+ symporter (periplasm)
   3 Sodium [periplasm] + Phosphate [periplasm] -> 3 Sodium [cytosol] + Phosphate [cytosol]
   Genes: NZ_CP085932_1_561

112. Na+/Propionate symporter (periplasm)
   Sodium [periplasm] + Propionate (n-C3:0) [periplasm] -> Sodium [cytosol] + Propionate (n-C3:0) [cytosol]

113. L-Prolinylglycine (Pro-Gly) transport via ABC system (periplasm)
   ATP [cytosol] + H2O [cytosol] + L-Prolinylglycine [periplasm] -> ADP [cytosol] + H+ [cytosol] + Phosphate [cytosol] + L-Prolinylglycine [cytosol]

114. D-ribose transport via ABC system (periplasm), EC 3.6.3.17
   ATP [cytosol] + H2O [cytosol] + D-Ribose [periplasm] -> ADP [cytosol] + H+ [cytosol] + Phosphate [cytosol] + D-Ribose [cytosol]
   Genes: NZ_CP085932_1_1936 or NZ_CP085932_1_2031

115. L-rhamnose transport via proton symport (periplasm)
   H+ [periplasm] + L-Rhamnose [periplasm] -> H+ [cytosol] + L-Rhamnose [cytosol]
   Genes: NZ_CP085932_1_1073

116. Salmochelin S4 transport via ABC system periplasm
   ATP [cytosol] + H2O [cytosol] + Salmochelin-S4 [cytosol] -> ADP [cytosol] + H+ [cytosol] + Phosphate [cytosol] + Salmochelin-S4 [periplasm]

117. Salmochelin SX facilitated transport periplasm
   Salmochelin-SX [periplasm] <-> Salmochelin-SX [cytosol]

118. L-serine reversible transport via proton symport (periplasm)
   H+ [periplasm] + L-Serine [periplasm] <-> H+ [cytosol] + L-Serine [cytosol]

119. L-serine via sodium symport (periplasm)
   Sodium [periplasm] + L-Serine [periplasm] -> Sodium [cytosol] + L-Serine [cytosol]
   Genes: NZ_CP085932_1_1011

120. Sulfite transport via ABC system (periplasm)
   ATP [cytosol] + H2O [cytosol] + Sulfite [periplasm] -> ADP [cytosol] + H+ [cytosol] + Phosphate [cytosol] + Sulfite [cytosol]
   Genes: NZ_CP085932_1_267

121. D Tartrate facilitated transport periplasm
   D-tartrate [periplasm] <-> D-tartrate [cytosol]

122. Thymidine transport in via proton symport (periplasm)
   H+ [periplasm] + Thymidine [periplasm] <-> H+ [cytosol] + Thymidine [cytosol]
   Genes: NZ_CP085932_1_2337

123. L-threonine transport via ABC system (periplasm)
   ATP [cytosol] + H2O [cytosol] + L-Threonine [periplasm] -> ADP [cytosol] + H+ [cytosol] + Phosphate [cytosol] + L-Threonine [cytosol]
   Genes: NZ_CP085932_1_2029

124. L-threonine reversible transport via proton symport (periplasm)
   H+ [periplasm] + L-Threonine [periplasm] <-> H+ [cytosol] + L-Threonine [cytosol]

125. L-threonine  via sodium symport (periplasm)
   Sodium [periplasm] + L-Threonine [periplasm] -> Sodium [cytosol] + L-Threonine [cytosol]
   Genes: NZ_CP085932_1_1011

126. L-tyrosine reversible transport via proton symport (periplasm)
   H+ [periplasm] + L-Tyrosine [periplasm] <-> H+ [cytosol] + L-Tyrosine [cytosol]

127. Urea transport via facilitate diffusion (periplasm)
   Urea [periplasm] <-> Urea [cytosol]

128. Uridine transport in via proton symport (periplasm)
   H+ [periplasm] + Uridine [periplasm] <-> H+ [cytosol] + Uridine [cytosol]
   Genes: NZ_CP085932_1_2337

129. L-valine transport via ABC system (periplasm)
   ATP [cytosol] + H2O [cytosol] + L-Valine [periplasm] -> ADP [cytosol] + H+ [cytosol] + Phosphate [cytosol] + L-Valine [cytosol]
   Genes: NZ_CP085932_1_2029

130. Xanthosine transport via proton symport (periplasm)
   H+ [periplasm] + Xanthosine [periplasm] <-> H+ [cytosol] + Xanthosine [cytosol]
   Genes: NZ_CP085932_1_2337

131. D-xylose transport in via proton symport (periplasm)
   H+ [periplasm] + D-Xylose [periplasm] -> H+ [cytosol] + D-Xylose [cytosol]
   Genes: NZ_CP085932_1_2756

132. Zinc transport out via antiport (periplasm)
   Zinc [cytosol] + H+ [periplasm] + Potassium [periplasm] -> H+ [cytosol] + Potassium [cytosol] + Zinc [periplasm]
   Genes: NZ_CP085932_1_364 or (NZ_CP085932_1_1980 and NZ_CP085932_1_1981) or (NZ_CP085932_1_1980 and NZ_CP085932_1_1981 and NZ_CP085932_1_364)

133. Calcium transport via ABC system (periplasm), EC 3.6.3.8
   ATP [cytosol] + Calcium [cytosol] + H2O [cytosol] -> ADP [cytosol] + H+ [cytosol] + Phosphate [cytosol] + Calcium [periplasm]

134. Calcium transport via ABC system (periplasm), EC 3.6.3.8
   ATP [cytosol] + H2O [cytosol] + Calcium [periplasm] -> ADP [cytosol] + Calcium [cytosol] + H+ [cytosol] + Phosphate [cytosol]
   Genes: NZ_CP085932_1_834

135. Chromate transport via ABC system (periplasm)
   ATP [cytosol] + H2O [cytosol] + Chromate [periplasm] -> ADP [cytosol] + H+ [cytosol] + Phosphate [cytosol] + Chromate [cytosol]
   Genes: NZ_CP085932_1_267

136. Chromate transport out via proton antiport (cytoplasm to periplasm)
   H+ [periplasm] + Chromate [cytosol] -> H+ [cytosol] + Chromate [periplasm]
   Genes: NZ_CP085932_1_2338

137. Iron (II) transport via ABC system (GTP) (periplasm)
   GTP [cytosol] + H2O [cytosol] + Fe2+ [periplasm] -> Fe2+ [cytosol] + GDP [cytosol] + H+ [cytosol] + Phosphate [cytosol]
   Genes: NZ_CP085932_1_441

138. Iron(II) transport out via antiport (periplasm)
   Fe2+ [cytosol] + H+ [periplasm] + Potassium [periplasm] -> H+ [cytosol] + Potassium [cytosol] + Fe2+ [periplasm]
   Genes: NZ_CP085932_1_364 or (NZ_CP085932_1_1980 and NZ_CP085932_1_1981) or (NZ_CP085932_1_1980 and NZ_CP085932_1_1981 and NZ_CP085932_1_364)

139. Glutathione export via ABC system (cytoplasm to periplasm)
   ATP [cytosol] + Reduced glutathione [cytosol] + H2O [cytosol] -> ADP [cytosol] + H+ [cytosol] + Phosphate [cytosol] + Reduced glutathione [periplasm]
   Genes: NZ_CP085932_1_2777

140. Reduced glutathione via ABC system (periplasm)
   ATP [cytosol] + H2O [cytosol] + Reduced glutathione [periplasm] -> ADP [cytosol] + Reduced glutathione [cytosol] + H+ [cytosol] + Phosphate [cytosol]
   Genes: NZ_CP085932_1_1936

141. Indole transport via proton symport, irreversible (periplasm)
   H+ [cytosol] + Indole [cytosol] -> H+ [periplasm] + Indole [periplasm]
   Genes: NZ_CP085932_1_2265 or NZ_CP085932_1_2266 or NZ_CP085932_1_2690 or NZ_CP085932_1_2691 or (NZ_CP085932_1_2266 and NZ_CP085932_1_2690) or (NZ_CP085932_1_2690 and NZ_CP085932_1_2691)

142. Indole transport via proton symport, reversible (periplasm)
   H+ [periplasm] + Indole [periplasm] <-> H+ [cytosol] + Indole [cytosol]

143. L-lysine transport via ABC system (periplasm), EC 3.6.3.21
   ATP [cytosol] + H2O [cytosol] + L-Lysine [periplasm] -> ADP [cytosol] + H+ [cytosol] + L-Lysine [cytosol] + Phosphate [cytosol]
   Genes: NZ_CP085932_1_1593 or NZ_CP085932_1_2115

144. L-lysine transport out via proton antiport (cytoplasm to periplasm)
   L-Lysine [cytosol] + H+ [periplasm] -> H+ [cytosol] + L-Lysine [periplasm]

145. Melibiose transport in via symport (periplasm)
   H+ [periplasm] + Melibiose [periplasm] -> H+ [cytosol] + Melibiose [cytosol]

146. Melibiose transport in via antiport (periplasm)
   Melibiose [cytosol] + H+ [periplasm] -> H+ [cytosol] + Melibiose [periplasm]
   Genes: NZ_CP085932_1_1172

Genes: NZ_CP085932_1_1502, NZ_CP085932_1_736, NZ_CP085932_1_2337, NZ_CP085932_1_1172, NZ_CP085932_1_1593, NZ_CP085932_1_2115, NZ_CP085932_1_834, NZ_CP085932_1_364, NZ_CP085932_1_1980, NZ_CP085932_1_1981, NZ_CP085932_1_267, NZ_CP085932_1_2338, NZ_CP085932_1_2777, NZ_CP085932_1_1639, NZ_CP085932_1_770, NZ_CP085932_1_2557, NZ_CP085932_1_441, NZ_CP085932_1_76, NZ_CP085932_1_1936, NZ_CP085932_1_2660, NZ_CP085932_1_1068, NZ_CP085932_1_2029, NZ_CP085932_1_2265, NZ_CP085932_1_2266, NZ_CP085932_1_2690, NZ_CP085932_1_2691, NZ_CP085932_1_2123, NZ_CP085932_1_554, NZ_CP085932_1_2354, NZ_CP085932_1_1073, NZ_CP085932_1_2031, NZ_CP085932_1_2653, NZ_CP085932_1_2411, NZ_CP085932_1_1360, NZ_CP085932_1_1548, NZ_CP085932_1_588, NZ_CP085932_1_561, NZ_CP085932_1_1011, NZ_CP085932_1_2756

Subsystem: Transport, Inner Membrane